Taurine and hypotaurine metabolism in Helicobacter pylori 26695
Subsystem of 85962.8 (emmamglass/PATHGENN), a genome-scale metabolic model of Helicobacter pylori 26695. It holds 3 reactions and 5 genes.
The model file names no subsystems; reactions are grouped by the subsystem or pathway that their identifiers have in BiGG, VMH, KEGG or MetaCyc, so a group may be only a fragment of its pathway.
Identifiers like heo:C694_04640 are KEGG genes, often of other species, which seem to stand in for this genome's matching genes.

- Acetate + ATP <=> Acetylphosphate + ADP in the cytosol. Acetate Kinase (Ec:2.7.2.1) (EC 2.7.2.15), encoded by hpy:HP0903m or heo:C694_04640.
- Phosphate + Acetyl-CoA <=> CoA + Acetylphosphate in the cytosol. Acetyl-Coa:Phosphate Acetyltransferase (EC 2.3.1.8), encoded by hpa:HPAG1_0885 or hpp:HPP12_0903.
- Taurine + (5-L-Glutamyl)-peptide <=> 5-Glutamyl-taurine + Peptide in the cytosol. (5-L-Glutamyl)-Peptide:Taurine 5-Glutamyltransferase (EC 2.3.2.2), encoded by hpy:HP1118.